Organism: Saccharomyces cerevisiae
Category: Metabolite Pathway / Metabolic

## Reactions and transport
1. PE(16:0/16:0) + S-Adenosylmethionine => S-Adenosylhomocysteine + PE-NMe(16:0/16:0) + Hydrogen Ion; catalyst: Phosphatidylethanolamine N-methyltransferase (CHO2); EC 2.1.1.17
2. PE-NMe(16:0/16:0) + S-Adenosylmethionine => S-Adenosylhomocysteine + Hydrogen Ion + PE-NMe2(16:0/16:0); catalyst: Phosphatidyl-N-methylethanolamine N-methyltransferase (OPI3); EC 2.1.1.17,2.1.1.71
3. PE-NMe2(16:0/16:0) + S-Adenosylmethionine => S-Adenosylhomocysteine + Hydrogen Ion + PC(16:0/16:0); catalyst: Phosphatidyl-N-methylethanolamine N-methyltransferase (OPI3)

## Proteins
Phosphatidyl-N-methylethanolamine N-methyltransferase (OPI3, P05375); Phosphatidylethanolamine N-methyltransferase (CHO2, P05374)

## Metabolites
Hydrogen Ion; PC(16:0/16:0); PE(16:0/16:0); PE-NMe(16:0/16:0); PE-NMe2(16:0/16:0); S-Adenosylhomocysteine; S-Adenosylmethionine

## Description
Phosphatidyl ethanolamine reacts with S-adenosylmethionine through a phosphatdylethanolamine N-methyltransferase resulting in the release of hydrogen ion and S-adenosylhomocysteine an a PE-NMe. The PE-NMe reacts with S'-adenosylmethionine through a phosphotidyl-N-methylethanolamine N-methyltransferase resulting in the release of hydrogen ion, s-adenosylhomocysteine and PE-NMe2. The PE-NMe2 reacts with s-adenosylmethionine through a phosphotidyl-N-methylethanolamine N-methyltransferase resuilting in the release of hydrogen ion, s-adenosylhomocysteine and PC

## References
PMID 20656373, PMID 11115895, PMID 16246068, PMID 8585325, PMID 2445736, PMID 9169869, PMID 8840504, PMID 8641269

Pathway: Phosphatidylcholine Biosynthesis PC(16:0/16:0) (SMP0002615, PW002885)